biotin biosynthesis I in Paenibacillus sp. IHB B 3084
Subsystem of 867076.0 (lanl/friendlyNets), a genome-scale metabolic model of Paenibacillus sp. IHB B 3084. It holds 10 reactions and 8 genes.
The model file names no subsystems; reactions are grouped by the subsystem or pathway that their identifiers have in BiGG, VMH, KEGG or MetaCyc, so a group may be only a fragment of its pathway.

1. biotin synthase, EC 2.8.1.6
   Dethiobiotin + 2 S-Adenosyl-L-methionine + L-Cysteine -> L-Alanine + 2 L-Methionine + BIOT + 2 5'-Deoxyadenosine  (cytosol)
   Genes: WP_134914669.1

2. rxn41452_c0, EC 2.1.1.197
   S-Adenosyl-L-methionine + Malonyl-acyl-carrierprotein- -> S-Adenosyl-homocysteine + Malonyl-acp-methyl-ester  (cytosol)

3. 3-oxo-glutaryl-[acp] methyl ester synthase
   Malonyl-acp-methyl-ester + Malonyl-acyl-carrierprotein- <-> CO2 + ACP + 3-Ketoglutaryl-ACP-methyl-ester  (cytosol)
   Genes: WP_134910199.1 or WP_134911710.1 or WP_134910288.1

4. 3-oxo-glutaryl-[acp] methyl ester reductase, EC 1.1.1.100
   3-Ketoglutaryl-ACP-methyl-ester + NADPH + H+ <-> 3-Hydroxyglutaryl-ACP-methyl-ester + NADP  (cytosol)
   Genes: WP_044644900.1

5. RXN-11477, EC 4.2.1.59
   3-Hydroxyglutaryl-ACP-methyl-ester -> H2O + Enoylglutaryl-ACP-methyl-esters  (cytosol)
   Genes: WP_134911709.1 or WP_013312312.1

6. RXN-11478, EC 1.3.1.10
   Enoylglutaryl-ACP-methyl-esters + NADPH + H+ <-> Glutaryl-ACP-methyl-esters + NADP  (cytosol)
   Genes: WP_044646065.1

7. RXN-11479, EC 2.3.1.41
   Malonyl-acyl-carrierprotein- + Glutaryl-ACP-methyl-esters -> CO2 + ACP + 3-Ketopimeloyl-ACP-methyl-esters  (cytosol)

8. 3-oxo-pimeloyl-[acp] methyl ester reductase, EC 1.1.1.100
   3-Ketopimeloyl-ACP-methyl-esters + NADPH + H+ <-> NADP + 3-hydroxypimeloyl-ACP-methyl-esters  (cytosol)
   Genes: WP_044644900.1

9. RXN-11481, EC 4.2.1.59
   3-hydroxypimeloyl-ACP-methyl-esters -> H2O + Enoylpimeloyl-ACP-methyl-esters  (cytosol)
   Genes: WP_134911709.1 or WP_013312312.1

10. RXN-11482, EC 1.3.1.10
   Enoylpimeloyl-ACP-methyl-esters + NADPH + H+ <-> O-[S-(6-methoxycarbonylhexanoyl)pantetheine-4'-phosphoryl]-L-serine(1-) residue + NADP  (cytosol)
   Genes: WP_044646065.1